Path2Models BMID000000142684: Cysteine and methionine metabolism
Organism: Desulfosporosinus acidiphilus (strain DSM 22704 / JCM 16185 / SJ4)
29 reactions and 25 genes.
The model assigns no subsystems; reactions are grouped by the KEGG pathway of their KEGG reaction, so a group may be only a fragment of its pathway. Arrows are two-way because the pipeline did not curate directions.

- ATP + L-aspartate(1-) <=> 4-phosphonato-L-aspartic acid(2-) + ADP in the intracellular. ATP:L-aspartate 4-phosphotransferase (EC 2.7.2.4), encoded by Desaci_1157 or Desaci_3527.
- H(+) + 4-phosphonato-L-aspartic acid(2-) + NADPH <=> L-aspartate 4-semialdehyde + NADP(+) + phosphate in the intracellular. L-Aspartate-4-semialdehyde:NADP+ oxidoreductase (phosphorylating) (EC 1.2.1.11), encoded by Desaci_3528.
- H(+) + NADH(2-) + L-aspartate 4-semialdehyde <=> L-homoserine zwitterion + NAD(+) in the intracellular. L-Homoserine:NAD+ oxidoreductase (EC 1.1.1.3), encoded by Desaci_3256.
- H(+) + L-aspartate 4-semialdehyde + NADPH <=> L-homoserine zwitterion + NADP(+) in the intracellular. L-homoserine:NADP+ oxidoreductase (EC 1.1.1.3), encoded by Desaci_3256.
- CoA + O-succinyl-L-homoserinate(1-) <=> L-homoserine zwitterion + succinyl-CoA(5-) in the intracellular. Succinyl-CoA:L-homoserine O-succinyltransferase (EC 2.3.1.46), encoded by Desaci_0711.
- S-methyl-5-thio-alpha-D-ribose 1-phosphate(2-) <=> S-methyl-5-thio-D-ribulose 1-phosphate(2-) in the intracellular. 5-Methylthio-5-deoxy-D-ribose-1-phosphate ketol-isomerase (EC 5.3.1.23), encoded by Desaci_3646.
- adenine + S-methyl-5-thio-alpha-D-ribose 1-phosphate(2-) <=> 5'-S-methyl-5'-thioadenosine + phosphate in the intracellular. S-methyl-5'-thioadenosine:phosphate S-methyl-5-thio-alpha-D-ribosyl-transferase (EC 2.4.2.28), encoded by Desaci_1761 or Desaci_3647.
- H(+) + spermidine(3+) + 5'-S-methyl-5'-thioadenosine <=> putrescine + S-adenosylmethioninaminium in the intracellular. S-adenosylmethioninamine:putrescine 3-aminopropyltransferase (EC 2.5.1.16), encoded by Desaci_0147.
- H(+) + S-adenosyl-L-methionine <=> CO(2) + S-adenosylmethioninaminium in the intracellular. S-adenosyl-L-methionine carboxy-lyase [(5-deoxy-5-adenosyl)(3-aminopropyl)methylsulfonium-forming] (EC 4.1.1.50), encoded by Desaci_1919.
- H(+) + 5'-S-methyl-5'-thioadenosine + spermine(4+) <=> spermidine(3+) + S-adenosylmethioninaminium in the intracellular. S-adenosylmethioninamine:spermidine 3-aminopropyltransferase (EC 2.5.1.16, 2.5.1.22), encoded by Desaci_0147.
- H2O + L-cystathionine dizwitterion <=> homocysteine zwitterion + NH4(+) + pyruvate in the intracellular. L-cystathionine L-homocysteine-lyase (deaminating; pyruvate-forming) (EC 4.4.1.8), encoded by Desaci_2387.
- L-methionine zwitterion + (6S)-5,6,7,8-tetrahydrofolate <=> homocysteine zwitterion + 5-methyltetrahydrofolate(2-) in the intracellular. 5-Methyltetrahydrofolate:L-homocysteine S-methyltransferase (EC 2.1.1.13, 2.1.1.14), encoded by Desaci_0319 or Desaci_1203 or Desaci_2784 or Desaci_2790 or Desaci_2831.
- S-adenosyl-L-homocysteine + H2O <=> homocysteine zwitterion + adenosine in the intracellular. S-Adenosyl-L-homocysteine hydrolase (EC 3.3.1.1), encoded by Desaci_2290.
- O-acetyl-L-homoserine zwitterion + hydrogen sulfide <=> homocysteine zwitterion + acetate in the intracellular. O-acetyl-L-homoserine:hydrogen sulfide S-(3-amino-3-carboxypropyl)transferase (EC 2.5.1.49, 4.2.99.10, 4.2.99.8), encoded by Desaci_0712.
- acetate + L-cysteine zwitterion <=> O-acetyl-L-serine zwitterion + hydrogen sulfide in the intracellular. O3-acetyl-L-serine:hydrogen-sulfide 2-amino-2-carboxyethyltransferase (EC 2.5.1.47, 2.5.1.49, 2.5.1.65, 4.2.99.8), encoded by Desaci_3492.
- CoA + O-acetyl-L-serine zwitterion <=> acetyl-CoA(4-) + L-serine in the intracellular. acetyl-CoA:L-serine O-acetyltransferase (EC 2.3.1.30), encoded by Desaci_0468.
- 2-aminoacrylic acid + H2O <=> L-serine in the intracellular. L-Serine hydro-lyase (EC 4.3.1.17), encoded by Desaci_3669 or Desaci_3670.
- H2O + L-cysteine zwitterion <=> H(+) + NH4(+) + pyruvate + hydrogen sulfide in the intracellular. L-Cysteine hydrogen-sulfide-lyase (deaminating; pyruvate-forming) (EC 4.1.99.1, 4.4.1.1, 4.4.1.8), encoded by Desaci_2387.
- H2O + L-cystine zwitterion <=> NH4(+) + pyruvate + 3-disulfanyl-L-alanine zwitterion in the intracellular. L-Cystine L-Cysteine-lyase (deaminating) (EC 4.4.1.1, 4.4.1.8), encoded by Desaci_2387.
- H(+) + thioredoxin + trioxidosulfanidosulfate(1-) + O-acetyl-L-homoserine zwitterion <=> homocysteine zwitterion + thioredoxin disulfide + acetate + HSO(3)(-) in the intracellular. O-acetyl-L-homoserine acetate-lyase (L-homocysteine forming) (EC 2.5.1.49), encoded by Desaci_0712.
- H(+) + S-adenosyl-L-homocysteine + L-methionine zwitterion <=> homocysteine zwitterion + S-adenosyl-L-methionine in the intracellular. S-Adenosyl-L-methionine:L-homocysteine S-methyltransferase (EC 2.1.1.-, 2.1.1.10), encoded by Desaci_0319 or Desaci_1203 or Desaci_2784 or Desaci_2790 or Desaci_2831.
- H2O + ATP + L-methionine zwitterion <=> diphosphate(3-) + S-adenosyl-L-methionine + phosphate in the intracellular. ATP:L-methionine S-adenosyltransferase (EC 2.5.1.6), encoded by Desaci_3694.
- homocysteine zwitterion + betaine <=> N,N-dimethylglycine zwitterion + L-methionine zwitterion in the intracellular. Trimethylaminoacetate:L-homosysteine S-methyltransferase (EC 2.1.1.5), encoded by Desaci_0319 or Desaci_1203 or Desaci_2784 or Desaci_2790 or Desaci_2831.
- homocysteine zwitterion + 5-methyltetrahydropteroyltri-L-glutamate(4-) <=> tetrahydropteroyltri-L-glutamate(4-) + L-methionine zwitterion in the intracellular. 5-Methyltetrahydropteroyltri-L-glutamate:L-homocysteine S-methyltransferase (EC 2.1.1.14), encoded by Desaci_0319 or Desaci_1203 or Desaci_2784 or Desaci_2790 or Desaci_2831.
- 2-oxoglutarate + L-cysteate(1-) <=> 3-sulfonatopyruvate(2-) + L-glutamate in the intracellular. L-cysteate:2-oxoglutarate aminotransferase (EC 2.6.1.1), encoded by Desaci_2207.
- 2-oxoglutarate + 3-sulfino-L-alanine <=> 3-sulfinyl-pyruvate + L-glutamate in the intracellular. 3-sulfino-L-alanine:2-oxoglutarate aminotransferase (EC 2.6.1.-, 2.6.1.1), encoded by Desaci_2207.
- 2-oxoglutarate + L-cysteine zwitterion <=> 3-mercaptopyruvate + L-glutamate in the intracellular. L-Cysteine:2-oxoglutarate aminotransferase (EC 2.6.1.1, 2.6.1.3), encoded by Desaci_2207.
- 2-oxoglutarate + L-cysteine zwitterion <=> 3-mercaptopyruvate + glutamate(1-) in the intracellular. L-cysteine:2-oxoglutarate aminotransferase (EC 2.6.1.1), encoded by Desaci_2207.
- H(+) + 3-sulfino-L-alanine <=> L-alanine zwitterion + sulfur dioxide in the intracellular. 3-Sulfino-L-alanine 4-carboxy-lyase (EC 4.1.1.12), encoded by Desaci_1009.

Genes: Desaci_1157, Desaci_3527, Desaci_3528, Desaci_3256, Desaci_3646, Desaci_1761, Desaci_3647, Desaci_0147, Desaci_1919, Desaci_0319, Desaci_1203, Desaci_2784, Desaci_2790, Desaci_2831, Desaci_2387, Desaci_3694, Desaci_2290, Desaci_3492, Desaci_0468, Desaci_3669, Desaci_3670, Desaci_2207, Desaci_0711, Desaci_0712, Desaci_1009